One subsystem of KBase model GCF_000025265.1, a genome-scale metabolic model of Conexibacter woesei DSM 14684: 14 reactions and 19 genes.
The model file names no subsystems; reactions are grouped by the subsystem or pathway that their identifiers have in BiGG, VMH, KEGG or MetaCyc, so a group may be only a fragment of its pathway.

1. hydrogenase (ubiquinone-8: 2 protons), EC 1.18.99.1
   2 H+ [cytosol] + H2 [cytosol] + Ubiquinone-8 [cytosol] => 2 H+ [extracellular space] + Ubiquinol-8 [cytosol]
   Genes: (CWOE_RS12665 and CWOE_RS12670) or (CWOE_RS18635 and CWOE_RS25245)

2. succinate dehyrdogenase
   FADH2 + Ubiquinone-8 => FAD + H+ + Ubiquinol-8  (cytosol)
   Genes: CWOE_RS26405 and CWOE_RS26525 and CWOE_RS26400 and CWOE_RS26520

3. NAD(P) transhydrogenase, EC 1.6.1.1
   NADH [cytosol] + NADP [cytosol] + 2 H+ [extracellular space] <=> NAD [cytosol] + NADPH [cytosol] + 2 H+ [cytosol]
   Genes: CWOE_RS02745 and CWOE_RS02740

4. Nitrate reductase (Ubiquinol-8), EC 1.7.99.4
   2 H+ [cytosol] + Nitrate [cytosol] + Ubiquinol-8 [cytosol] => H2O [cytosol] + 2 H+ [extracellular space] + Nitrite [cytosol] + Ubiquinone-8 [cytosol]
   Genes: CWOE_RS07445 and CWOE_RS07455

5. Nitrate reductase (Menaquinol-8)
   2 H+ [cytosol] + Nitrate [cytosol] + Menaquinol 8 [cytosol] <=> H2O [cytosol] + 2 H+ [extracellular space] + Nitrite [cytosol] + Menaquinone 8 [cytosol]
   Genes: CWOE_RS07445 and CWOE_RS07455

6. Trimethylamine N-oxide reductase (menaquinol 8)
   H+ + (CH3)3NO + Menaquinol 8 <=> H2O + (CH3)3N + Menaquinone 8  (cytosol)
   Genes: CWOE_RS21880

7. Trimethylamine N-oxide reductase (demethylmenaquinol 8)
   H+ + (CH3)3NO + 2-Demethylmenaquinol 8 <=> H2O + (CH3)3N + 2-Demethylmenaquinone 8  (cytosol)
   Genes: CWOE_RS21880

8. quinone reductase, EC 1.6.5.2, 1.6.5.3
   NADH + H+ + 2-Demethylmenaquinone 8 => NAD + 2-Demethylmenaquinol 8  (cytosol)
   Genes: CWOE_RS14200

9. Dimethyl sulfoxide reductase (Demethylmenaquinol 8)
   DMSO + 2-Demethylmenaquinol 8 <=> H2O + Methyl sulfide + 2-Demethylmenaquinone 8  (cytosol)
   Genes: CWOE_RS21880

10. Dimethyl sulfoxide reductase (Menaquinol 8)
   DMSO + Menaquinol 8 <=> H2O + Methyl sulfide + Menaquinone 8  (cytosol)
   Genes: CWOE_RS21880

11. NADH dehydrogenase (menaquinone-8 & 0 protons), EC 1.6.5.3
   NADH + H+ + Menaquinone 8 => NAD + Menaquinol 8  (cytosol)
   Genes: CWOE_RS14200

12. cytochrome oxidase bd (menaquinol-8: 2 protons)
   0.5 O2 [cytosol] + 2 H+ [cytosol] + Menaquinol 8 [cytosol] => H2O [cytosol] + 2 H+ [extracellular space] + Menaquinone 8 [cytosol]
   Genes: CWOE_RS29765 or (CWOE_RS18635 and CWOE_RS25245) or (CWOE_RS31440 and CWOE_RS18640) or CWOE_RS26410 or CWOE_RS26530

13. Hydrogenase (menaquinone8: 2 protons), EC 1.18.99.1
   2 H+ [cytosol] + H2 [cytosol] + Menaquinone 8 [cytosol] => 2 H+ [extracellular space] + Menaquinol 8 [cytosol]
   Genes: CWOE_RS12665 and CWOE_RS12670

14. Hydrogenase (Demethylmenaquinone-8: 2 protons), EC 1.18.99.1
   2 H+ [cytosol] + H2 [cytosol] + 2-Demethylmenaquinone 8 [cytosol] => 2 H+ [extracellular space] + 2-Demethylmenaquinol 8 [cytosol]
   Genes: CWOE_RS12665 and CWOE_RS12670

Genes: CWOE_RS12665, CWOE_RS12670, CWOE_RS18635, CWOE_RS25245, CWOE_RS26405, CWOE_RS26525, CWOE_RS26400, CWOE_RS26520, CWOE_RS21880, CWOE_RS14200, CWOE_RS02745, CWOE_RS02740, CWOE_RS07445, CWOE_RS07455, CWOE_RS29765, CWOE_RS31440, CWOE_RS18640, CWOE_RS26410, CWOE_RS26530

Subsystem: Oxidative Phosphorylation